Lactobacillus parabuchneri DSM 5707 = NBRC 107865 (Tjmoutinho/Lactobacillus): Thiamine metabolism
Organism: Lentilactobacillus parabuchneri DSM 5707 = NBRC 107865
6 reactions and 7 genes.
The model file names no subsystems; reactions are grouped by the subsystem or pathway that their identifiers have in BiGG, VMH, KEGG or MetaCyc, so a group may be only a fragment of its pathway.

1. ATP:4-amino-5-hydroxymethyl-2-methylpyrimidine 5-phosphotransferase, EC 2.7.1.49
   ATP + Toxopyrimidine ⇌ ADP + H+ + 4-Amino-5-phosphomethyl-2-methylpyrimidine  (cytosol)
   Genes: 1423784_._5_._peg_._1066 or 1423784_._5_._peg_._1843

2. ATP:4-amino-2-methyl-5-phosphomethylpyrimidine phosphotransferase, EC 2.7.4.7
   ATP + H+ + 4-Amino-5-phosphomethyl-2-methylpyrimidine ⇌ ADP + 4-Amino-2-methyl-5-diphosphomethylpyrimidine  (cytosol)
   Genes: 1423784_._5_._peg_._1066 or 1423784_._5_._peg_._1843

3. 2-methyl-4-amino-5-hydroxymethylpyrimidine-diphosphate:4-methyl-5-(2-phosphoethyl)-thiazole 2-methyl-4-aminopyridine-5-methenyltransferase, EC 2.5.1.3
   4-Methyl-5--2-phosphoethyl-thiazole + 4-Amino-2-methyl-5-diphosphomethylpyrimidine ⇌ PPi + Thiamine phosphate  (cytosol)
   Genes: 1423784_._5_._peg_._1844 or 1423784_._5_._peg_._2273

4. ATP:thiamin-phosphate phosphotransferase, EC 2.7.4.16
   ATP + H+ + Thiamine phosphate ⇌ ADP + TPP  (cytosol)
   Genes: 1423784_._5_._peg_._8

5. ATP:thiamine diphosphotransferase, EC 2.7.6.2
   ATP + Thiamin ⇌ AMP + TPP + H+  (cytosol)
   Genes: 1423784_._5_._peg_._1128

6. ATP:4-methyl-5-(2-hydroxyethyl)-thiazole 2-phosphotransferase, EC 2.7.1.50
   ATP + 4-Methyl-5--2-hydroxyethyl-thiazole ⇌ ADP + H+ + 4-Methyl-5--2-phosphoethyl-thiazole  (cytosol)
   Genes: 1423784_._5_._peg_._1842

Genes: 1423784_._5_._peg_._1844, 1423784_._5_._peg_._2273, 1423784_._5_._peg_._1066, 1423784_._5_._peg_._1843, 1423784_._5_._peg_._1128, 1423784_._5_._peg_._1842, 1423784_._5_._peg_._8